Leukotriene metabolism in Homo sapiens (part 1 of 2)
Subsystem of blankName (saracardoso/Metabolic_Models), a genome-scale metabolic model of Homo sapiens. It holds 169 reactions and 205 genes.

1. MAR01084, EC 2.3.2.2
   H+ + leukotriene C4 → 5-L-gamma-glutamyl + LTD4  (extracellular)
   Genes: GGT5 or GGT1 or GGTLC2 or GGT7 or GGT2P or GGTLC1 or GGT6
   Evidence: PMID 6122208
   MetaNetX MNXR113275 Closed in the default model.

2. MAR01085, EC 3.4.13.19
   H2O + LTD4 → glycine + leukotriene E4  (extracellular)
   Genes: DPEP1 or DPEP3 or DPEP2
   Evidence: PMID 3563417, 6293969
   KEGG R05055; MetaNetX MNXR109294 Closed in the default model.

3. MAR01088, EC 2.3.1.-
   CoA + H+ + N-acetyl-LTE4 ⇌ acetyl-CoA + leukotriene E4  (cytosol)
   Genes: ZDHHC6 or HHAT or LPCAT2 or NAT14 or SH3GLB1 or ZDHHC8 or PNPLA3 or NAA10 or PORCN or ZDHHC15 or PLA2G15 or ZDHHC2 or YKT6 or NAT9 or NAA40 or LPCAT3 or NAA50 or NAA60 or LPGAT1 or MBOAT7 or PLAAT2 or NAT10 or ZDHHC4 or ESCO1 or MBOAT2 or NAT8 or LIPT1 or LPCAT1 or ZDHHC7 or ZDHHC5 or ZDHHC1 or ZDHHC12 or ZDHHC3 or ZDHHC19 or NAT16 or ZDHHC16 or ESCO2 or MBOAT1 or LCLAT1 or NAA20 or ZDHHC24 or ZDHHC14 or ZDHHC21 or LPCAT4 or ZDHHC13 or ZDHHC22 or MBOAT4 or ZDHHC20 or DGAT2L6 or ZDHHC23 or SATL1 or ZDHHC17 or ZDHHC9 or ZDHHC11 or GLYATL3 or ZDHHC18 or ZDHHC11B or NAA80
   Evidence: PMID 9870464, 9755286, 10833489, 9526099
   MetaNetX MNXR103657

4. MAR01087
   H+ + leukotriene E4 → 11-trans-LTE4  (cytosol)

5. MAR01091, EC 2.3.1.-
   CoA + H+ + N-acetyl-LTE4 ⇌ acetyl-CoA + leukotriene E4  (nucleus)
   Genes: ZDHHC6 or HHAT or LPCAT2 or NAT14 or SH3GLB1 or ZDHHC8 or PNPLA3 or NAA10 or PORCN or ZDHHC15 or PLA2G15 or ZDHHC2 or YKT6 or NAT9 or NAA40 or LPCAT3 or NAA50 or NAA60 or LPGAT1 or MBOAT7 or PLAAT2 or NAT10 or ZDHHC4 or ESCO1 or MBOAT2 or NAT8 or LIPT1 or LPCAT1 or ZDHHC7 or ZDHHC5 or ZDHHC1 or ZDHHC12 or ZDHHC3 or ZDHHC19 or NAT16 or ZDHHC16 or ESCO2 or MBOAT1 or LCLAT1 or NAA20 or ZDHHC24 or ZDHHC14 or ZDHHC21 or LPCAT4 or ZDHHC13 or ZDHHC22 or MBOAT4 or ZDHHC20 or DGAT2L6 or ZDHHC23 or SATL1 or ZDHHC17 or ZDHHC9 or ZDHHC11 or GLYATL3 or ZDHHC18 or ZDHHC11B or NAA80
   Evidence: PMID 9870464, 9755286, 10833489, 9526099
   MetaNetX MNXR103657

6. MAR01093, EC 1.13.11.31, 1.13.11.34
   5,6-epoxytetraene + H2O + NADP+ ⇌ H+ + leukotriene A4 + NADPH + O2  (cytosol)
   Genes: ALOX5 or ALOX12
   Evidence: PMID 10224163, 9870464, 11323741
   MetaNetX MNXR103781

7. MAR01080, EC 3.3.2.6, 3.4.11.6
   H2O + leukotriene A4 → leukotriene B4  (cytosol)
   Genes: LTA4H or RNPEP
   Evidence: PMID 6490615, 2995393
   Rhea 22325, 22324; KEGG R03057; MetaNetX MNXR107919

8. MAR01100, EC 1.1.1.184
   leukotriene B4 + NAD+ → 12-keto-LTB4 + H+ + NADH  (cytosol)
   Genes: DHRS4 or CBR1 or CBR3
   Evidence: PMID 9862787, 11368003, 9799565
   KEGG R03863; MetaNetX MNXR103764, MNXR108484

9. MAR01107, EC 1.14.13.30
   12-keto-LTB4 + H+ + NADPH + O2 → 12-oxo-20-hydroxy-LTB4 + H2O + NADP+  (cytosol)
   Genes: CYP4F11 or CYP4F22 or CYP4F2 or CYP4F8 or CYP4F3
   Evidence: PMID 9799565, 9862787, 11368003
   MetaNetX MNXR103772

10. MAR01109, EC 1.14.13.30
   12-oxo-20-hydroxy-LTB4 + H+ + NADPH + O2 → 12-oxo-20-dihydroxy-LTB4 + H2O + NADP+  (cytosol)
   Genes: CYP4F11 or CYP4F22 or CYP4F2 or CYP4F8 or CYP4F3
   Evidence: PMID 9799565, 9862787, 11368003
   MetaNetX MNXR103773

11. MAR01111, EC 1.14.13.30
   12-oxo-20-dihydroxy-LTB4 + H+ + NADPH + O2 → 12-oxo-20-trihydroxy-LTB4 + H2O + NADP+  (cytosol)
   Genes: CYP4F11 or CYP4F22 or CYP4F2 or CYP4F8 or CYP4F3
   Evidence: PMID 9799565, 9862787, 11368003
   MetaNetX MNXR103774

12. MAR01114
   12-oxo-20-carboxy-LTB4 + H+ + H2O ⇌ 12-oxo-20-trihydroxy-LTB4  (cytosol)
   Evidence: PMID 9799565, 9862787, 11368003
   MetaNetX MNXR103776

13. MAR01113
   12,20-dioxo-LTB4 + H2O ⇌ 12-oxo-20-dihydroxy-LTB4  (cytosol)
   Evidence: PMID 9799565, 9862787, 11368003
   MetaNetX MNXR103775

14. MAR01119, EC 2.5.1.18
   12-keto-LTB4 + GSH ⇌ 12-oxo-c-LTB3  (cytosol)
   Genes: MGST1 or GSTO2 or GSTP1 or MGST2 or GSTT2 or GSTZ1 or GSTT2B or GSTM1 or GSTM5 or GSTM3 or MGST3 or PTGES or GSTO1 or HPGDS or GSTM4 or GSTA4 or GSTA3 or GSTA5 or GSTK1 or GSTM2 or GSTA1 or GSTA2
   Evidence: PMID 8244977
   MetaNetX MNXR103551

15. MAR01123, EC 1.1.1.184
   10,11-dihydro-12R-hydroxy-LTC4 + NADP+ ⇌ 12-oxo-c-LTB3 + H+ + NADPH  (cytosol)
   Genes: DHRS4 or CBR1 or CBR3
   Evidence: PMID 8244977
   MetaNetX MNXR103552

16. MAR01228, EC 1.3.1.-
   12-keto-LTB4 + H+ + NADH → 10,11-dihydro-12-oxo-LTB4 + NAD+  (cytosol)
   Genes: PTGR1 or HSD17B12 or TECRL
   Evidence: PMID 9862787, 8244977
   MetaNetX MNXR103897 Closed in the default model.

17. MAR01231, EC 1.1.1.184
   10,11-dihydro-12-oxo-LTB4 + H+ + NADPH → 10,11-dihydro-LTB4 + NADP+  (cytosol)
   Genes: DHRS4 or CBR1 or CBR3
   Evidence: PMID 9862787, 8244977
   MetaNetX MNXR103900

18. MAR01234, EC 1.14.13.30
   10,11-dihydro-LTB4 + H+ + NADPH + O2 → 20-OH-10,11-dihydro-LTB4 + H2O + NADP+  (cytosol)
   Genes: CYP4F11 or CYP4F22 or CYP4F2 or CYP4F8 or CYP4F3
   Evidence: PMID 9862787, 8244977
   MetaNetX MNXR103902 Closed in the default model.

19. MAR01236, EC 1.14.13.30
   20-OH-10,11-dihydro-LTB4 + H+ + NADPH + O2 → 10,11-dihydro-20-dihydroxy-LTB4 + H2O + NADP+  (cytosol)
   Genes: CYP4F11 or CYP4F22 or CYP4F2 or CYP4F8 or CYP4F3
   Evidence: PMID 9862787, 8244977
   MetaNetX MNXR103904

20. MAR01238, EC 1.14.13.30
   10,11-dihydro-20-dihydroxy-LTB4 + H+ + NADPH + O2 → 10,11-dihydro-20-trihydroxy-LTB4 + H2O + NADP+  (cytosol)
   Genes: CYP4F11 or CYP4F22 or CYP4F2 or CYP4F8 or CYP4F3
   Evidence: PMID 9862787, 8244977
   MetaNetX MNXR103903

21. MAR01241
   10,11-dihydro-20-trihydroxy-LTB4 ⇌ 20-COOH-10,11-dihydro-LTB4 + H+ + H2O  (cytosol)
   MetaNetX MNXR103905

22. MAR01244, EC 1.1.1.184
   20-COOH-10,11-dihydro-LTB4 + NADP+ → 20-COOH-LTB4 + H+ + NADPH  (cytosol)
   Genes: DHRS4 or CBR1 or CBR3
   Evidence: PMID 9862787, 8847485
   MetaNetX MNXR103987

23. MAR01132, EC 1.2.1.3
   20-COOH-LTB4 + 2 H+ + NADH ⇌ 20-oxo-LTB4 + H2O + NAD+  (cytosol)
   Genes: ALDH3A2 or ALDH2 or ALDH1B1 or ALDH9A1 or ALDH7A1
   Evidence: PMID 9799565, 9862787, 11368003
   MetaNetX MNXR103766

24. MAR01129, EC 1.1.1.1
   20-OH-LTB4 + NAD+ ⇌ 20-oxo-LTB4 + H+ + NADH  (cytosol)
   Genes: ADHFE1 or ADH6 or ADH1A or ADH7 or ADH1B or ADH5 or ADH4 or ADH1C
   Evidence: PMID 9862787, 11368003, 9799565
   MetaNetX MNXR103765

25. MAR01248, EC 6.2.1.3
   20-COOH-LTB4 + ATP + CoA → 20-CoA-20-oxo-LTB4 + AMP + PPi  (cytosol)
   Genes: ACSL4 or ACSBG1 or ACSL3 or ACSBG2 or SLC27A2 or ACSL1 or ACSL6 or ACSL5 or MEIKIN
   Evidence: PMID 9784915
   MetaNetX MNXR103965 Closed in the default model.

26. MAR01263, EC 6.2.1.3
   10,11-dihydro-LTB4-CoA + AMP + PPi ⇌ 10,11-dihydro-LTB4 + ATP + CoA  (cytosol)
   Genes: ACSL4 or ACSBG1 or ACSL3 or ACSBG2 or SLC27A2 or ACSL1 or ACSL6 or ACSL5 or MEIKIN
   Evidence: PMID 9784915
   MetaNetX MNXR103910

27. MAR01280, EC 1.1.1.184
   10,11-dihydro-12-epi-LTB4 + NADP+ ⇌ 10,11-dihydro-12-oxo-LTB4 + H+ + NADPH  (cytosol)
   Genes: DHRS4 or CBR1 or CBR3

28. MAR01126, EC 1.14.13.30
   H+ + leukotriene B4 + NADPH + O2 → 20-OH-LTB4 + H2O + NADP+  (cytosol)
   Genes: CYP4F11 or CYP4F22 or CYP4F2 or CYP4F8 or CYP4F3
   KEGG R03866; MetaNetX MNXR108486

29. MAR01137, EC 1.14.13.30
   20-OH-LTB4 + H+ + NADPH + O2 → 20-dihydroxy-LTB4 + H2O + NADP+  (cytosol)
   Genes: CYP4F11 or CYP4F22 or CYP4F2 or CYP4F8 or CYP4F3
   Evidence: PMID 9799565, 9862787, 11368003
   KEGG R03866; MetaNetX MNXR103768

30. MAR01139, EC 1.14.13.30
   20-dihydroxy-LTB4 + H+ + NADPH + O2 → 20-trihydroxy-LTB4 + H2O + NADP+  (cytosol)
   Genes: CYP4F11 or CYP4F22 or CYP4F2 or CYP4F8 or CYP4F3
   Evidence: PMID 9799565, 9862787, 11368003
   MetaNetX MNXR103769

31. MAR01081, EC 4.4.1.20
   GSH + leukotriene A4 → leukotriene C4  (cytosol)
   Genes: LTC4S
   Evidence: PMID 8052639, 7937884
   Rhea 17619, 17617; KEGG R03059; MetaNetX MNXR101248

32. MAR04796, EC 2.3.2.2
   H2O + leukotriene C4 → glutamate + LTD4  (cytosol)
   Genes: GGT5 or GGT1 or GGTLC2 or GGT7 or GGT2P or GGT6 or GGTLC3
   Evidence: PMID 1968061
   KEGG R09875; MetaNetX MNXR100134, MNXR108487 Closed in the default model.

33. MAR01092
   H2O + leukotriene A4 → 12-epi-LTB4  (cytosol)

34. MAR01096, EC 1.13.11.31, 1.13.11.34
   H+ + leukotriene A4 + NADPH + O2 → 5,6-epoxytetraene + H2O + NADP+  (nucleus)
   Genes: ALOX5 or ALOX12
   Evidence: PMID 10224163, 9870464, 11323741
   MetaNetX MNXR103781

35. MAR01098, EC 1.1.1.-
   13,14-dihydro-15-oxo-lipoxin A4 + NADP+ ⇌ 15-oxo-lipoxin A4 + H+ + NADPH  (cytosol)
   Genes: HSD17B14 or HSD3B7 or DHRS2 or HTATIP2 or RDH10 or MDH1B or RDH12 or CBR4 or CTBP1 or RDH13 or BDH2 or HSD11B1L or SDR9C7 or SDR16C5 or HSD11B2 or SDR42E2 or SDR42E1 or WWOX or AKR1C1 or ADH5 or AKR1B10 or HSD17B11 or AKR1C4 or HSD17B8 or AKR1B15 or RDH14
   Evidence: PMID 10837478
   MetaNetX MNXR103587

36. MAR01097, EC 1.1.1.141
   15-oxo-lipoxin A4 + H+ + NADH ⇌ lipoxin A4 + NAD+  (cytosol)
   Genes: HPGD

37. MAR01099, EC 1.1.1.141
   13,14-dihydro-15-oxo-lipoxin A4 + H+ + NADPH ⇌ 13,14-dihydro-lipoxin A4 + NADP+  (cytosol)
   Genes: HPGD

38. MAR01101, EC 1.1.1.184
   leukotriene B4 + NAD+ → 12-keto-LTB4 + H+ + NADH  (mitochondria)
   Genes: DHRS4 or CBR1 or CBR3
   Evidence: PMID 9862787, 11368003, 9799565
   KEGG R03863; MetaNetX MNXR103764, MNXR108484

39. MAR01120, EC 2.5.1.18
   12-keto-LTB4 + GSH ⇌ 12-oxo-c-LTB3  (mitochondria)
   Genes: MGST1 or GSTO2 or GSTP1 or MGST2 or GSTT2 or GSTZ1 or GSTT2B or GSTM1 or GSTM5 or GSTM3 or MGST3 or PTGES or GSTO1 or HPGDS or GSTM4 or GSTA4 or GSTA3 or GSTA5 or GSTK1 or GSTM2 or GSTA1 or GSTA2
   Evidence: PMID 8244977
   MetaNetX MNXR103551

40. MAR01124, EC 1.1.1.184
   10,11-dihydro-12R-hydroxy-LTC4 + NADP+ ⇌ 12-oxo-c-LTB3 + H+ + NADPH  (mitochondria)
   Genes: DHRS4 or CBR1 or CBR3
   Evidence: PMID 8244977
   MetaNetX MNXR103552

41. MAR01229, EC 1.3.1.-
   12-keto-LTB4 + H+ + NADH → 10,11-dihydro-12-oxo-LTB4 + NAD+  (mitochondria)
   Genes: PTGR1 or HSD17B12 or TECRL
   Evidence: PMID 9862787, 8244977
   MetaNetX MNXR103898 Closed in the default model.

42. MAR01232, EC 1.1.1.184
   10,11-dihydro-12-oxo-LTB4 + H+ + NADPH → 10,11-dihydro-LTB4 + NADP+  (mitochondria)
   Genes: DHRS4 or CBR1 or CBR3
   Evidence: PMID 9862787, 8244977
   MetaNetX MNXR103901

43. MAR01264, EC 6.2.1.3
   10,11-dihydro-LTB4-CoA + AMP + PPi ⇌ 10,11-dihydro-LTB4 + ATP + CoA  (mitochondria)
   Genes: ACSL4 or ACSBG1 or ACSL3 or ACSBG2 or SLC27A2 or ACSL1 or ACSL6 or ACSL5 or MEIKIN
   Evidence: PMID 9784915
   MetaNetX MNXR103911

44. MAR01281, EC 1.1.1.184
   10,11-dihydro-12-epi-LTB4 + NADP+ ⇌ 10,11-dihydro-12-oxo-LTB4 + H+ + NADPH  (mitochondria)
   Genes: DHRS4 or CBR1 or CBR3

45. MAR01102, EC 1.1.1.184
   leukotriene B4 + NADP+ → 12-keto-LTB4 + H+ + NADPH  (mitochondria)
   Genes: DHRS4 or CBR1 or CBR3
   Evidence: PMID 7929234, 1326548
   KEGG R03864; MetaNetX MNXR103916, MNXR108485

46. MAR01103, EC 1.1.1.184
   leukotriene B4 + NAD+ → 12-keto-LTB4 + H+ + NADH  (endoplasmic reticulum)
   Genes: DHRS4 or CBR1 or CBR3
   Evidence: PMID 9862787, 11368003, 9799565
   KEGG R03863; MetaNetX MNXR103764, MNXR108484

47. MAR01108, EC 1.14.13.30
   12-keto-LTB4 + H+ + NADPH + O2 → 12-oxo-20-hydroxy-LTB4 + H2O + NADP+  (endoplasmic reticulum)
   Genes: CYP4F11 or CYP4F22 or CYP4F2 or CYP4F8 or CYP4F3
   Evidence: PMID 9799565, 9862787, 11368003
   MetaNetX MNXR103772

48. MAR01110, EC 1.14.13.30
   12-oxo-20-hydroxy-LTB4 + H+ + NADPH + O2 → 12-oxo-20-dihydroxy-LTB4 + H2O + NADP+  (endoplasmic reticulum)
   Genes: CYP4F11 or CYP4F22 or CYP4F2 or CYP4F8 or CYP4F3
   Evidence: PMID 9799565, 9862787, 11368003
   MetaNetX MNXR103773

49. MAR01112, EC 1.14.13.30
   12-oxo-20-dihydroxy-LTB4 + H+ + NADPH + O2 → 12-oxo-20-trihydroxy-LTB4 + H2O + NADP+  (endoplasmic reticulum)
   Genes: CYP4F11 or CYP4F22 or CYP4F2 or CYP4F8 or CYP4F3
   Evidence: PMID 9799565, 9862787, 11368003
   MetaNetX MNXR103774

50. MAR01115
   12-oxo-20-carboxy-LTB4 + H+ + H2O ⇌ 12-oxo-20-trihydroxy-LTB4  (endoplasmic reticulum)
   Evidence: PMID 9799565, 9862787, 11368003

51. MAR01121, EC 2.5.1.18
   12-keto-LTB4 + GSH ⇌ 12-oxo-c-LTB3  (endoplasmic reticulum)
   Genes: MGST1 or GSTO2 or GSTP1 or MGST2 or GSTT2 or GSTZ1 or GSTT2B or GSTM1 or GSTM5 or GSTM3 or MGST3 or PTGES or GSTO1 or HPGDS or GSTM4 or GSTA4 or GSTA3 or GSTA5 or GSTK1 or GSTM2 or GSTA1 or GSTA2
   Evidence: PMID 8244977
   MetaNetX MNXR103551

52. MAR01105, EC 1.1.1.184
   leukotriene B4 + NADP+ → 12-keto-LTB4 + H+ + NADPH  (peroxisome)
   Genes: DHRS4 or CBR1 or CBR3
   Evidence: PMID 7929234, 1326548
   KEGG R03864; MetaNetX MNXR103916, MNXR108485

53. MAR01122, EC 2.5.1.18
   12-keto-LTB4 + GSH ⇌ 12-oxo-c-LTB3  (peroxisome)
   Genes: MGST1 or GSTO2 or GSTP1 or MGST2 or GSTT2 or GSTZ1 or GSTT2B or GSTM1 or GSTM5 or GSTM3 or MGST3 or PTGES or GSTO1 or HPGDS or GSTM4 or GSTA4 or GSTA3 or GSTA5 or GSTK1 or GSTM2 or GSTA1 or GSTA2
   Evidence: PMID 8244977
   MetaNetX MNXR103551

54. MAR01125, EC 1.1.1.184
   10,11-dihydro-12R-hydroxy-LTC4 + NADP+ ⇌ 12-oxo-c-LTB3 + H+ + NADPH  (peroxisome)
   Genes: DHRS4 or CBR1 or CBR3
   Evidence: PMID 8244977
   MetaNetX MNXR103552

55. MAR01230, EC 1.3.1.-
   12-keto-LTB4 + H+ + NADH → 10,11-dihydro-12-oxo-LTB4 + NAD+  (peroxisome)
   Genes: PTGR1 or HSD17B12 or TECRL
   Evidence: PMID 9862787, 8244977
   MetaNetX MNXR103898

56. MAR01233, EC 1.1.1.184
   10,11-dihydro-12-oxo-LTB4 + H+ + NADPH → 10,11-dihydro-LTB4 + NADP+  (peroxisome)
   Genes: DHRS4 or CBR1 or CBR3
   Evidence: PMID 9862787, 8244977
   MetaNetX MNXR103901

57. MAR01266, EC 6.2.1.3
   10,11-dihydro-LTB4-CoA + AMP + PPi ⇌ 10,11-dihydro-LTB4 + ATP + CoA  (peroxisome)
   Genes: ACSL4 or ACSBG1 or ACSL3 or ACSBG2 or SLC27A2 or ACSL1 or ACSL6 or ACSL5 or MEIKIN
   Evidence: PMID 9784915
   MetaNetX MNXR103911

58. MAR01282, EC 1.1.1.184
   10,11-dihydro-12-epi-LTB4 + NADP+ ⇌ 10,11-dihydro-12-oxo-LTB4 + H+ + NADPH  (peroxisome)
   Genes: DHRS4 or CBR1 or CBR3

59. MAR01106, EC 1.1.1.184
   leukotriene B4 + NAD+ → 12-keto-LTB4 + H+ + NADH  (peroxisome)
   Genes: DHRS4 or CBR1 or CBR3
   Evidence: PMID 9862787, 11368003, 9799565
   KEGG R03863; MetaNetX MNXR103764, MNXR108484

60. MAR01116, EC 1.1.1.184
   12-oxo-10,11-dihydro-20-COOH-LTB4 + NADP+ ⇌ 12-oxo-20-carboxy-LTB4 + H+ + NADPH  (cytosol)
   Genes: DHRS4 or CBR1 or CBR3
   Evidence: PMID 8244977, 9862787
   MetaNetX MNXR103986

61. MAR01117, EC 1.1.1.184
   12-oxo-10,11-dihydro-20-COOH-LTB4 + NADP+ ⇌ 12-oxo-20-carboxy-LTB4 + H+ + NADPH  (endoplasmic reticulum)
   Genes: DHRS4 or CBR1 or CBR3
   Evidence: PMID 8244977, 9862787
   MetaNetX MNXR103986

62. MAR01127, EC 1.14.13.30
   H+ + leukotriene B4 + NADPH + O2 → 20-OH-LTB4 + H2O + NADP+  (mitochondria)
   Genes: CYP4F11 or CYP4F22 or CYP4F2 or CYP4F8 or CYP4F3
   KEGG R03866; MetaNetX MNXR108486 Closed in the default model.

63. MAR01130, EC 1.1.1.1
   20-OH-LTB4 + NAD+ → 20-oxo-LTB4 + H+ + NADH  (mitochondria)
   Genes: ADHFE1 or ADH6 or ADH1A or ADH7 or ADH1B or ADH5 or ADH4 or ADH1C
   Evidence: PMID 9862787, 11368003, 9799565
   MetaNetX MNXR103765 Closed in the default model.

64. MAR01128, EC 1.14.13.30
   H+ + leukotriene B4 + NADPH + O2 → 20-OH-LTB4 + H2O + NADP+  (endoplasmic reticulum)
   Genes: CYP4F11 or CYP4F22 or CYP4F2 or CYP4F8 or CYP4F3
   KEGG R03866; MetaNetX MNXR108486 Closed in the default model.

65. MAR01131, EC 1.1.1.1
   20-OH-LTB4 + NAD+ → 20-oxo-LTB4 + H+ + NADH  (endoplasmic reticulum)
   Genes: ADHFE1 or ADH6 or ADH1A or ADH7 or ADH1B or ADH5 or ADH4 or ADH1C
   Evidence: PMID 9862787, 11368003, 9799565
   MetaNetX MNXR103765 Closed in the default model.

66. MAR01138, EC 1.14.13.30
   20-OH-LTB4 + H+ + NADPH + O2 → 20-dihydroxy-LTB4 + H2O + NADP+  (endoplasmic reticulum)
   Genes: CYP4F11 or CYP4F22 or CYP4F2 or CYP4F8 or CYP4F3
   Evidence: PMID 9799565, 9862787, 11368003
   KEGG R03866; MetaNetX MNXR103768 Closed in the default model.

67. MAR01136
   20-dihydroxy-LTB4 → 20-oxo-LTB4 + H2O  (endoplasmic reticulum)
   Evidence: PMID 9799565, 9862787, 11368003
   MetaNetX MNXR103771 Closed in the default model.

68. MAR01140, EC 1.14.13.30
   20-dihydroxy-LTB4 + H+ + NADPH + O2 → 20-trihydroxy-LTB4 + H2O + NADP+  (endoplasmic reticulum)
   Genes: CYP4F11 or CYP4F22 or CYP4F2 or CYP4F8 or CYP4F3
   Evidence: PMID 9799565, 9862787, 11368003
   MetaNetX MNXR103769 Closed in the default model.

69. MAR01134, EC 1.2.1.3
   20-COOH-LTB4 + 2 H+ + NADH → 20-oxo-LTB4 + H2O + NAD+  (endoplasmic reticulum)
   Genes: ALDH3A2 or ALDH2 or ALDH1B1 or ALDH9A1 or ALDH7A1
   Evidence: PMID 9799565, 9862787, 11368003
   MetaNetX MNXR103766 Closed in the default model.

70. MAR01142
   20-COOH-LTB4 + H+ + H2O → 20-trihydroxy-LTB4  (endoplasmic reticulum)
   Evidence: PMID 9799565, 9862787, 11368003
   MetaNetX MNXR103770 Closed in the default model.

71. MAR01146, EC 1.1.1.184
   5-oxo-6-trans-LTB4 + H+ + NADPH ⇌ 6-trans-LTB4 + NADP+  (cytosol)
   Genes: DHRS4 or CBR1 or CBR3
   Evidence: PMID 9694844
   MetaNetX MNXR103868

72. MAR01147, EC 1.1.1.184
   5-oxo-6-trans-LTB4 + H+ + NADPH ⇌ 6-trans-LTB4 + NADP+  (mitochondria)
   Genes: DHRS4 or CBR1 or CBR3
   Evidence: PMID 9694844
   MetaNetX MNXR103869

73. MAR01148, EC 1.1.1.184
   5-oxo-6-trans-LTB4 + H+ + NADPH ⇌ 6-trans-LTB4 + NADP+  (peroxisome)
   Genes: DHRS4 or CBR1 or CBR3
   Evidence: PMID 9694844
   MetaNetX MNXR103869

74. MAR01149
   5-oxo-6-trans-LTB4 + H+ + NADPH ⇌ 6,7-dihydro-5-oxo-LTB4 + NADP+  (cytosol)
   Genes: CYP3A43 or CYP2D6 or CYP3A5 or CYP2C18 or CYP2E1 or CYP2J2 or CYP19A1 or CYP1B1 or CYP2C9 or CYP2C8 or CYP1A1 or CYP1A2 or CYP4B1 or CYP2U1 or CYP3A4 or CYP3A7 or CYP2S1 or CYP4F11 or CYP4Z1 or CYP4F12 or CYP4X1 or CYP4F8 or CYP2B6 or CYP2F1 or CYP2A13 or CYP2A7 or CYP2A6 or CYP3A7-CYP3A51P
   MetaNetX MNXR103870

75. MAR01153, EC 1.14.14.1
   6,7-dihydro-5-oxo-LTB4 + H+ + NADPH ⇌ 6,7-dihydro-LTB4 + NADP+  (cytosol)
   Genes: CYP3A43 or CYP2D6 or CYP3A5 or CYP2C18 or CYP2E1 or CYP2J2 or CYP19A1 or CYP1B1 or CYP2C9 or CYP2C8 or CYP1A1 or CYP1A2 or CYP4B1 or CYP2U1 or CYP3A4 or CYP3A7 or CYP2C19 or CYP2S1 or CYP4F11 or CYP4Z1 or CYP4F12 or CYP4X1 or CYP4F8 or CYP2B6 or CYP2F1 or CYP2A13 or CYP2A7 or CYP2A6 or CYP3A7-CYP3A51P
   Evidence: PMID 9694844
   MetaNetX MNXR103871

76. MAR01157, EC 6.2.1.3
   5-oxo-12(R)-hydroxy-eicosa-(8E,10E,14Z)-trienoyl-CoA + AMP + PPi ⇌ 6,7-dihydro-5-oxo-LTB4 + ATP + CoA  (cytosol)
   Genes: ACSL4 or ACSBG1 or ACSL3 or ACSBG2 or SLC27A2 or ACSL1 or ACSL6 or ACSL5 or MEIKIN
   Evidence: PMID 9784915
   MetaNetX MNXR103873

77. MAR01150
   5-oxo-6-trans-LTB4 + H+ + NADPH ⇌ 6,7-dihydro-5-oxo-LTB4 + NADP+  (mitochondria)
   Genes: CYP3A43 or CYP2D6 or CYP3A5 or CYP2C18 or CYP2E1 or CYP2J2 or CYP19A1 or CYP1B1 or CYP2C9 or CYP2C8 or CYP1A1 or CYP1A2 or CYP4B1 or CYP2U1 or CYP3A4 or CYP3A7 or CYP2S1 or CYP4F11 or CYP4Z1 or CYP4F12 or CYP4X1 or CYP4F8 or CYP2B6 or CYP2F1 or CYP2A13 or CYP2A7 or CYP2A6 or CYP3A7-CYP3A51P
   MetaNetX MNXR103870

78. MAR01154, EC 1.14.14.1
   6,7-dihydro-5-oxo-LTB4 + H+ + NADPH ⇌ 6,7-dihydro-LTB4 + NADP+  (mitochondria)
   Genes: CYP3A43 or CYP2D6 or CYP3A5 or CYP2C18 or CYP2E1 or CYP2J2 or CYP19A1 or CYP1B1 or CYP2C9 or CYP2C8 or CYP1A1 or CYP1A2 or CYP4B1 or CYP2U1 or CYP3A4 or CYP3A7 or CYP2C19 or CYP2S1 or CYP4F11 or CYP4Z1 or CYP4F12 or CYP4X1 or CYP4F8 or CYP2B6 or CYP2F1 or CYP2A13 or CYP2A7 or CYP2A6 or CYP3A7-CYP3A51P
   Evidence: PMID 9694844

79. MAR01158, EC 6.2.1.3
   5-oxo-12(R)-hydroxy-eicosa-(8E,10E,14Z)-trienoyl-CoA + AMP + PPi ⇌ 6,7-dihydro-5-oxo-LTB4 + ATP + CoA  (mitochondria)
   Genes: ACSL4 or ACSBG1 or ACSL3 or ACSBG2 or SLC27A2 or ACSL1 or ACSL6 or ACSL5 or MEIKIN
   Evidence: PMID 9784915
   MetaNetX MNXR103874

80. MAR01151
   5-oxo-6-trans-LTB4 + H+ + NADPH ⇌ 6,7-dihydro-5-oxo-LTB4 + NADP+  (endoplasmic reticulum)
   Genes: CYP3A43 or CYP2D6 or CYP3A5 or CYP2C18 or CYP2E1 or CYP2J2 or CYP19A1 or CYP1B1 or CYP2C9 or CYP2C8 or CYP1A1 or CYP1A2 or CYP4B1 or CYP2U1 or CYP3A4 or CYP3A7 or CYP2S1 or CYP4F11 or CYP4Z1 or CYP4F12 or CYP4X1 or CYP4F8 or CYP2B6 or CYP2F1 or CYP2A13 or CYP2A7 or CYP2A6 or CYP3A7-CYP3A51P
   MetaNetX MNXR103870

81. MAR01155, EC 1.14.14.1
   6,7-dihydro-5-oxo-LTB4 + H+ + NADPH ⇌ 6,7-dihydro-LTB4 + NADP+  (endoplasmic reticulum)
   Genes: CYP3A43 or CYP2D6 or CYP3A5 or CYP2C18 or CYP2E1 or CYP2J2 or CYP19A1 or CYP1B1 or CYP2C9 or CYP2C8 or CYP1A1 or CYP1A2 or CYP4B1 or CYP2U1 or CYP3A4 or CYP3A7 or CYP2C19 or CYP2S1 or CYP4F11 or CYP4Z1 or CYP4F12 or CYP4X1 or CYP4F8 or CYP2B6 or CYP2F1 or CYP2A13 or CYP2A7 or CYP2A6 or CYP3A7-CYP3A51P
   Evidence: PMID 9694844
   MetaNetX MNXR103871

82. MAR01152
   5-oxo-6-trans-LTB4 + H+ + NADPH ⇌ 6,7-dihydro-5-oxo-LTB4 + NADP+  (peroxisome)
   Genes: CYP3A43 or CYP2D6 or CYP3A5 or CYP2C18 or CYP2E1 or CYP2J2 or CYP19A1 or CYP1B1 or CYP2C9 or CYP2C8 or CYP1A1 or CYP1A2 or CYP4B1 or CYP2U1 or CYP3A4 or CYP3A7 or CYP2S1 or CYP4F11 or CYP4Z1 or CYP4F12 or CYP4X1 or CYP4F8 or CYP2B6 or CYP2F1 or CYP2A13 or CYP2A7 or CYP2A6 or CYP3A7-CYP3A51P
   MetaNetX MNXR103870

83. MAR01156, EC 1.14.14.1
   6,7-dihydro-5-oxo-LTB4 + H+ + NADPH ⇌ 6,7-dihydro-LTB4 + NADP+  (peroxisome)
   Genes: CYP3A43 or CYP2D6 or CYP3A5 or CYP2C18 or CYP2E1 or CYP2J2 or CYP19A1 or CYP1B1 or CYP2C9 or CYP2C8 or CYP1A1 or CYP1A2 or CYP4B1 or CYP2U1 or CYP3A4 or CYP3A7 or CYP2C19 or CYP2S1 or CYP4F11 or CYP4Z1 or CYP4F12 or CYP4X1 or CYP4F8 or CYP2B6 or CYP2F1 or CYP2A13 or CYP2A7 or CYP2A6 or CYP3A7-CYP3A51P
   Evidence: PMID 9694844